626940.0 (lanl/friendlyNets), a genome-scale metabolic model of Phascolarctobacterium succinatutens: subsystems with one or two reactions
The model file names no subsystems; reactions are grouped by the subsystem or pathway that their identifiers have in BiGG, VMH, KEGG or MetaCyc, so a group may be only a fragment of its pathway.

Lysine degradation
1. L-lysine carboxy-lyase (cadaverine-forming), EC 4.1.1.18
   L-Lysine + H+ → CO2 + Cadaverine  (cytosol)
   Genes: UQT42103.1
2. 6-Amino-2-oxohexanoate cyclation
   2-Oxo-6-aminocaproate → delta1-Piperideine-2-carboxylate + H2O + H+  (cytosol)

Phenylalanine metabolism
1. 2-phenylacetamide amidohydrolase, EC 3.5.1.4
   2-Phenylacetamide + H2O + H+ ⇌ PACT + NH3  (cytosol)
   Genes: UQT41115.1
2. L-Phenylalanine:2-oxoglutarate aminotransferase, EC 2.6.1.1, 2.6.1.5, 2.6.1.57
   2-Oxoglutarate + L-Phenylalanine ⇌ L-Glutamate + Phenylpyruvate  (cytosol)
   Genes: UQT42859.1 or UQT42747.1 or UQT42946.1 or UQT42859.1 or UQT42758.1 or UQT41871.1

superpathway of (Kdo)2-lipid A biosynthesis
1. D-arabinose-5-phosphate aldose-ketose-isomerase, EC 5.3.1.13
   D-Arabinose5-phosphate ⇌ D-Ribulose5-phosphate  (cytosol)
   Genes: UQT42303.1

(aminomethyl)phosphonate degradation
1. diphosphate phosphohydrolase, EC 3.6.1.1
   H2O + PPi → 2 Phosphate + H+  (cytosol)
   Genes: UQT42198.1

Lipid A-core biosynthesis (E. coli K-12)
1. heptosyltransferase I (LPS core synthesis), EC 2.4.-.-
   kdo2-lipid a + ADP-L-glycero-D-manno-heptose + 3 H+ ⇌ heptosyl-kdo2-lipidA + ADP  (cytosol)
   Genes: UQT41673.1
2. heptosyltransferase II (LPS core synthesis), EC 2.-.-.-
   ADP-L-glycero-D-manno-heptose + heptosyl-kdo2-lipidA ⇌ heptosyl-heptosyl-kdo2-lipidA + ADP  (cytosol)
   Genes: UQT41672.1

Taurine and hypotaurine metabolism
1. ATP:acetate phosphotransferase, EC 2.7.2.1, 2.7.2.15
   ATP + Acetate ⇌ Acetylphosphate + ADP  (cytosol)
   Genes: UQT43084.1

poly(ribitol phosphate) wall teichoic acid biosynthesis I (B. subtilis)
1. UDP-N-acetyl-D-mannosamine:N-acetyl-beta-D-glucosaminyldiphosphoundecaprenol beta-1,4-N-acetylmannosaminyltransferase, EC 2.4.1.187
   UDP-N-acetyl-D-mannosamine + Undecaprenyl diphospho N-acetyl-glucosamine ⇌ N-Acetyl-beta-D-mannosaminyl-1,4-N-acetyl-D- glucosaminyldiphosphoundecaprenol + UDP  (cytosol)
   Genes: UQT43048.1

Cyanoamino acid metabolism
1. (5-Glutamyl)-peptide:amino-acid 5-glutamyltransferase, EC 2.3.2.2
   L-3-Cyanoalanine + L-Glutamate ⇌ gamma-Glutamyl-beta-cyanoalanine + H2O  (cytosol)
   Genes: UQT41505.1

L-lysine biosynthesis I
1. L-Aspartate-4-semialdehyde hydro-lyase (adding pyruvate and cyclizing), EC 4.2.1.52
   L-Aspartate4-semialdehyde + Pyruvate → Dihydrodipicolinate + 2 H2O + H+  (cytosol)
   Genes: UQT41064.1

Carbon fixation in photosynthetic organisms
1. Sedoheptulose 1,7-bisphosphate D-glyceraldehyde-3-phosphate-lyase, EC 4.1.2.-, 4.1.2.13
   Sedoheptulose 1,7-bisphosphate ⇌ Glycerone-phosphate + D-Erythrose4-phosphate  (cytosol)
   Genes: UQT41203.1
2. D-Fructose 6-phosphate:D-glyceraldehyde-3-phosphate glycolaldehyde transferase, EC 2.2.1.1
   D-fructose-6-phosphate + Glyceraldehyde3-phosphate ⇌ D-Xylulose5-phosphate + D-Erythrose4-phosphate  (cytosol)
   Genes: UQT41081.1

Aminobenzoate degradation
1. Acylamide aminohydrolase, EC 3.5.1.4
   Benzamide + H2O → Benzoate + NH3  (cytosol)
   Genes: UQT41115.1

Pentose and glucuronate interconversions
1. UTP:alpha-D-glucose-1-phosphate uridylyltransferase, EC 2.7.7.9
   UTP + Glucose-1-phosphate → UDP-glucose + PPi  (cytosol)
   Genes: UQT42230.1 or UQT42766.1

Galactose metabolism
1. ATP:D-tagatose-6-phosphate 1-phosphotransferase, EC 2.7.1.11, 2.7.1.144, 2.7.1.56
   D-Tagatose 6-phosphate + ATP → D-Tagatose 1,6-biphosphate + ADP + H+  (cytosol)
   Genes: UQT41520.1
2. UDPglucose 4-epimerase, EC 5.1.3.2
   UDP-glucose ⇌ UDP-galactose  (cytosol)
   Genes: UQT42647.1 or UQT42229.1

Aminoacyl-tRNA biosynthesis
1. L-Proline:tRNA(Pro) ligase (AMP-forming), EC 6.1.1.15
   tRNA(Pro) + ATP + L-Proline → L-Prolyl-tRNA(Pro) + PPi + AMP + 2 H+  (cytosol)
   Genes: UQT42871.1

rubber biosynthesis
1. Farnesyl diphosphate:Isopentenyl diphosphate farnesyl cistransferase, EC 2.5.1.-
   Farnesyldiphosphate + Isopentenyldiphosphate → trans,trans,cis-Geranylgeranyl diphosphate + PPi + H+  (cytosol)
   Genes: UQT42866.1

Butanoate metabolism
1. rxn02527, EC 1.1.1.-
   Butanal + NADH + H+ ⇌ n-Butanol + NAD  (cytosol)
   Genes: UQT41512.1
2. Acetoacetate:CoA ligase (AMP-forming), EC 6.2.1.16
   ATP + CoA + Acetoacetate → PPi + AMP + H+ + Acetoacetyl-CoA  (cytosol)
   Genes: UQT42776.1

glycerol degradation V
1. Phosphoenolpyruvate:glycerone phosphotransferase, EC 2.7.1.121
   Glycerone + Phosphoenolpyruvate ⇌ Pyruvate + Glycerone-phosphate  (cytosol)
   Genes: UQT41495.1

Glutathione metabolism
1. glutathione gamma-glutamylaminopeptidase, EC 2.3.2.2, 3.4.19.13
   GSH + H2O ⇌ L-Glutamate + Cys-Gly  (cytosol)
   Genes: UQT41505.1
2. L-cysteinylglycine dipeptidase, EC 3.4.11.1, 3.4.11.2, 3.4.11.23
   H2O + Cys-Gly ⇌ Glycine + L-Cysteine  (cytosol)
   Genes: UQT40987.1 or UQT41196.1 or UQT41476.1 or UQT41196.1 or UQT41476.1 or UQT41706.1 or UQT43039.1

ATP biosynthesis
1. F(1)-ATPase, EC 3.6.3.14, 7.1.2.2
   ADP [cytosol] + Phosphate [cytosol] + 4 H+ [extracellular space] ⇌ H2O [cytosol] + ATP [cytosol] + 3 H+ [cytosol]
   Genes: UQT42264.1 or (UQT42268.1 and UQT42267.1 and UQT42269.1 and UQT42266.1) or UQT42265.1 or UQT42263.1

Tyrosine metabolism
1. 4-fumarylacetoacetate fumarylhydrolase, EC 3.7.1.2
   Acetoacetate + H+ + Fumarate ⇌ Fumarylacetoacetate + H2O  (cytosol)
   Genes: UQT41536.1

adenosylcobalamin biosynthesis II (aerobic)
1. S-adenosyl-L-methionine:uroporphyrinogen-III C-methyltransferase, EC 2.1.1.107
   S-Adenosyl-L-methionine + UroporphyrinogenIII ⇌ Precorrin 1 + S-Adenosyl-homocysteine + H+  (cytosol)
   Genes: UQT42184.1
2. S-adenosyl-L-methionine:precorrin-1 C-methyltransferase, EC 2.1.1.107
   S-Adenosyl-L-methionine + Precorrin 1 ⇌ Precorrin 2 + S-Adenosyl-homocysteine  (cytosol)
   Genes: UQT42184.1

aerobic respiration I (cytochrome c)
1. dihydronicotinamide adenine dinucleotide-coenzyme Q reductase, EC 1.6.5.2, 1.6.5.3, 1.6.5.9
   NADH + H+ + Ubiquinone-8 → NAD + Ubiquinol-8  (cytosol)
   Genes: UQT42457.1

enterobacterial common antigen biosynthesis
1. UDP-N-acetyl-D-glucosamine:undecaprenyl-phosphate N-acetyl-D-glucosamine phosphotransferase, EC 2.7.8.33
   UDP-N-acetylglucosamine + Undecaprenylphosphate ⇌ UMP + Undecaprenyl diphospho N-acetyl-glucosamine  (cytosol)
   Genes: UQT42260.1

Selenocompound metabolism
1. ATP:selenide, water phosphotransferase, EC 2.7.9.3
   Selenide + H2O + ATP → Selenophosphate + Phosphate + AMP + 2 H+  (cytosol)
   Genes: UQT41754.1

Glycerolipid metabolism
1. ATP:glycerol 3-phosphotransferase, EC 2.7.1.30
   ATP + Glycerol → ADP + H+ + Glycerol-3-phosphate  (cytosol)
   Genes: UQT42365.1
2. ATP:glycerone phosphotransferase, EC 2.7.1.29
   ATP + Glycerone → ADP + H+ + Glycerone-phosphate  (cytosol)
   Genes: UQT41836.1 or UQT41837.1

Benzoate degradation
1. 4-Carboxymuconolactone carboxy-lyase, EC 4.1.1.44
   4-Carboxymuconolactone + H+ → 3-oxoadipate-enol-lactone + CO2  (cytosol)
   Genes: UQT41815.1 or UQT41814.1

beta-Alanine metabolism
1. L-aspartate 1-carboxy-lyase (beta-alanine-forming), EC 4.1.1.11, 4.1.1.15
   L-Aspartate + H+ → beta-Alanine + CO2  (cytosol)
   Genes: UQT41947.1
2. (R)-Pantoate:beta-alanine ligase (AMP-forming), EC 6.3.2.1
   ATP + beta-Alanine + Pantoate → PPi + AMP + 2 H+ + PAN  (cytosol)
   Genes: UQT41948.1

long-chain fatty acid activation
1. acyl-coenzyme A ligase, EC 6.2.1.3
   ATP + CoA + ocdca → strcoa + PPi + AMP + H+  (cytosol)
   Genes: UQT42776.1
2. acyl-coenzyme A ligase, EC 6.2.1.3
   ATP + CoA + Myristic acid → PPi + AMP + H+ + Myristoyl-CoA  (cytosol)
   Genes: UQT42776.1

Propanoate metabolism
1. aldose reductase (methylglyoxal), EC 1.1.1.-
   2-Oxopropanal + NADPH + H+ ⇌ Acetol + NADP  (cytosol)
   Genes: UQT41512.1

Styrene degradation
1. AMID5, EC 3.5.1.4
   Acrylamide + H2O → Acrylate + NH3  (cytosol)
   Genes: UQT41115.1

9-decynoate biosynthesis
1. acyl-[acyl-carrier-protein] synthetase  (n-C10:0), EC 6.2.1.20
   Decanoate + ATP + ACP → PPi + AMP + H+ + Decanoyl-ACP  (cytosol)
   Genes: UQT42594.1

Tryptophan metabolism
1. Indole-3-acetamide amidohydrolase, EC 3.5.1.4
   Indole-3-acetamide + H2O → Indoleacetate + NH3  (cytosol)
   Genes: UQT41115.1
2. rxn02989
   2-Amino-3-carboxymuconate semialdehyde → Quinolinate + H2O  (cytosol)

sedoheptulose bisphosphate bypass
1. ATP:Sedoheptulose 7-phosphate 1-phosphotransferase, EC 2.7.1.11
   ATP + Sedoheptulose7-phosphate → ADP + H+ + Sedoheptulose 1,7-bisphosphate  (cytosol)
   Genes: UQT41520.1

thiamine diphosphate biosynthesis I (E. coli)
1. thiamin phosphate synthase, EC 2.5.1.3
   (2R,5Z)-4-methyl-5-[2-(phosphonatooxy)ethylidene]-2,5-dihydro-1,3-thiazole-2-carboxylate + 2 H+ + 4-Amino-2-methyl-5-diphosphomethylpyrimidine → CO2 + PPi + Thiamine phosphate  (cytosol)
   Genes: UQT40998.1

thiazole biosynthesis II (aerobic bacteria)
1. ATP:[ThiS] adenylyltransferase, EC 2.7.7.73, 2.7.7.M15
   Adenylated-ThiS-Proteins + PPi → ATP + C-terminal Gly-Gly residue  (cytosol)
   Genes: UQT42202.1
2. thiazole synthase, EC 2.8.1.10
   C-terminal Gly-Gly residue + 2 H2O + H+ + (2R,5Z)-4-methyl-5-[2-(phosphonatooxy)ethylidene]-2,5-dihydro-1,3-thiazole-2-carboxylate → Iminoglycine + C-terminal Gly-NH-CH(2)-C(O)SH residue + 1-deoxy-D-xylulose5-phosphate  (cytosol)
   Genes: UQT42201.1

biotin biosynthesis II
1. L-lysine:8-amino-7-oxononanoate aminotransferase, EC 2.6.1.105
   L-Lysine + 8-Amino-7-oxononanoate ⇌ Allysine + 7-8-Diaminononanoate  (cytosol)
   Genes: UQT41953.1

thiazole biosynthesis I (facultative anaerobic bacteria)
1. rxn42709_c0, EC 4.1.99.19
   NADPH + S-Adenosyl-L-methionine + L-Tyrosine ⇌ p-Cresol + NADP + L-Methionine + 5'-Deoxyadenosine + Iminoglycine  (cytosol)
   Genes: UQT42200.1

S-methyl-5'-thioadenosine degradation III
1. S-methyl-5'-thioadenosine amidohydrolase, EC 3.5.4.31
   H2O + H+ + 5-Methylthioadenosine → 5'-Deoxy-5'-methylthioinosine + NH3  (cytosol)
   Genes: UQT43057.1 or UQT43057.1

methylerythritol phosphate pathway I
1. rxn43581_c0, EC 1.17.7.3
   1-Hydroxy-2-methyl-2-butenyl 4-diphosphate + Oxidized-flavodoxins + H2O ⇌ Reduced-flavodoxins + 2 H+ + 2-C-methyl-D-erythritol2-4-cyclodiphosphate  (cytosol)
   Genes: UQT42870.1

L-lysine degradation VII
1. RXN-8243
   H2O2 + 2-Oxo-6-aminocaproate → 5-Aminopentanoate + H2O + CO2  (cytosol)

trehalose biosynthesis I
1. UDPglucose:D-glucose-6-phosphate 1-alpha-D-glucosyltransferase, EC 2.4.1.15
   UDP-glucose + D-glucose-6-phosphate → UDP + Trehalose 6-phosphate  (cytosol)

pyridoxal 5'-phosphate biosynthesis II
1. pyridoxal 5'-phosphate synthase (glutamine hydrolyzing), EC 4.3.3.6
   L-Glutamine + ribose-5-phosphate + Glyceraldehyde3-phosphate → 3 H2O + Phosphate + Pyridoxal phosphate + L-Glutamate + H+  (cytosol)

L-methionine biosynthesis I
1. rxn41492_c0
   Dehydroalanine → 2-iminiopropanoate  (cytosol)
2. rxn44493_c0
   H2O + 2-iminiopropanoate → NH3 + Pyruvate  (cytosol)

L-cysteine degradation II
1. rxn47875_c0
   L-Cysteine → H+ + H2S + Dehydroalanine  (cytosol)

sulfide oxidation III (persulfide dioxygenase)
1. S-sulfanylglutathione:oxygen oxidoreductase
   S-Sulfanylglutathione + O2 → (2S)-2-azaniumyl-5-{[(2R)-1-[(carboxylatomethyl)amino]-1-oxo-3-(sulfinatosulfanyl)propan-2-yl]amino}-5-oxopentanoate + H+  (cytosol)
2. rxn41401_c0
   H2O + (2S)-2-azaniumyl-5-{[(2R)-1-[(carboxylatomethyl)amino]-1-oxo-3-(sulfinatosulfanyl)propan-2-yl]amino}-5-oxopentanoate → GSH + Sulfite  (cytosol)

sulfur oxidation II (Fe+3-dependent)
1. R08677, EC 1.13.11.18
   GSH + S → S-Sulfanylglutathione  (cytosol)